A KEGG organism pathway
Organism: Pseudomonas chlororaphis subsp. aurantiaca (Prokaryotes > Bacteria > other Gammaproteobacteria > Pseudomonas)
Projected from a reference pathway through KEGG orthologs, so not all of it need apply to this organism.

Reaction sequence 1 (genes listed for only part of it)
1. D-Glucose 1-phosphate => ADP-glucose. Reaction R00948. No gene is listed for this step.
2. ADP-glucose => Amylose. ADP-glucose + Amylose <=> ADP + Amylose (R02421, EC 2.4.1.21). Catalysed by starch synthase: JM49_16300.
3. Amylose <=> Starch (R02110, EC 2.4.1.18). Catalysed by 1,4-alpha-glucan branching enzyme: JM49_16375.
4. Starch => Maltodextrin. Starch + n H2O <=> (n+1) Maltodextrin (R11261, EC 3.2.1.68). Catalysed by isoamylase: JM49_16325.
5. Maltodextrin <=> 1-alpha-D-[(1->4)-alpha-D-Glucosyl](n-1)-alpha-D-glucopyranoside (R01824, EC 5.4.99.15). Catalysed by (1->4)-alpha-D-glucan 1-alpha-D-glucosylmutase: JM49_16315.
6. 1-alpha-D-[(1->4)-alpha-D-Glucosyl](n-1)-alpha-D-glucopyranoside => alpha,alpha-Trehalose. 1-alpha-D-[(1->4)-alpha-D-Glucosyl](n-1)-alpha-D-glucopyranoside + H2O <=> alpha,alpha-Trehalose + Maltodextrin (R11256, EC 3.2.1.141). Catalysed by maltooligosyltrehalose trehalohydrolase: JM49_16305.

Reaction sequence 2
1. Starch => D-Glucose 1-phosphate. Starch + Orthophosphate <=> Amylose + D-Glucose 1-phosphate (R02111, EC 2.4.1.1). Catalysed by glycogen phosphorylase: JM49_28390; 4-alpha-glucanotransferase: JM49_16310.
2. D-Glucose 1-phosphate <=> D-Glucose 6-phosphate (R08639, EC 5.4.2.2). Catalysed by phosphoglucomutase: JM49_14430; phosphomannomutase / phosphoglucomutase: JM49_01035, JM49_09350.

Further reactions
* D-Glucose 1-phosphate => UDP-glucose. UTP + D-Glucose 1-phosphate <=> Diphosphate + UDP-glucose (R00289, EC 2.7.7.9). Catalysed by UTP--glucose-1-phosphate uridylyltransferase: JM49_13835.
* D-Glucose 1-phosphate => CDP-glucose. CTP + D-Glucose 1-phosphate <=> Diphosphate + CDP-glucose (R00956, EC 2.7.7.33). Catalysed by glucose-1-phosphate cytidylyltransferase: JM49_22260.
* D-Glucose => D-Glucose 6-phosphate. ATP + D-Glucose <=> ADP + D-Glucose 6-phosphate (R00299, EC 2.7.1.2). Catalysed by glucokinase: JM49_07810.
* D-Glucose 6-phosphate <=> D-Fructose 6-phosphate (R00771, EC 5.3.1.9). Catalysed by glucose-6-phosphate isomerase: JM49_04990.
* alpha-Maltose 1-phosphate => Amylose. alpha-Maltose 1-phosphate + Amylose(n) <=> Orthophosphate + Amylose(n+2) (R09994, EC 2.4.99.16). Catalysed by starch synthase (maltosyl-transferring): JM49_16385.
* Cellobiose => D-Glucose. Cellobiose + H2O <=> 2 D-Glucose (R00306, EC 3.2.1.21). Catalysed by beta-glucosidase: JM49_23440.
* Cellodextrin => Cellobiose + D-Glucose. Cellodextrin + (n-2) H2O <=> (n-2) D-Glucose + Cellobiose (R02887, EC 3.2.1.21). Catalysed by beta-glucosidase: JM49_23440.
* Starch <=> Dextrin + Maltose (R02112, EC 3.2.1.1). Catalysed by maltose alpha-D-glucosyltransferase / alpha-amylase: JM49_16380.
* Maltose <=> alpha,alpha-Trehalose (R01557, EC 5.4.99.16). Catalysed by maltose alpha-D-glucosyltransferase / alpha-amylase: JM49_16380.
* Maltose => D-Glucose + Amylose. Amylose + n D-Glucose <=> n Maltose (R05196, EC 2.4.1.25). Catalysed by 4-alpha-glucanotransferase: JM49_16310.
* Maltodextrin => Maltose. Maltodextrin + H2O <=> Maltose (R11262, EC 3.2.1.1). Catalysed by maltose alpha-D-glucosyltransferase / alpha-amylase: JM49_16380.
* D-Fructose => D-Fructose 6-phosphate. ATP + D-Fructose <=> ADP + D-Fructose 6-phosphate (R00760, EC 2.7.1.4). Catalysed by fructokinase: JM49_15730.
* Sucrose => Levan + D-Glucose. D-Glucose + Levan <=> Sucrose + Levan (R05140, EC 2.4.1.10). Catalysed by levansucrase: JM49_06275.
* beta-D-Glucoside => D-Glucose. beta-D-Glucoside + H2O <=> D-Glucose + ROH (R03527, EC 3.2.1.21). Catalysed by beta-glucosidase: JM49_23440.

This pathway is Starch and sucrose metabolism - Pseudomonas chlororaphis subsp. aurantiaca.
KEGG pathway pcp00500
Class: Metabolism > Carbohydrate metabolism
